Gut microbiome atlas model msp_1382: Pentose and glucuronate interconversions
Organism: Clostridiales bacterium CIM:MAG 1534 (metagenomic species pangenome msp_1382)
5 reactions.
The model file names no subsystems; reactions are grouped by the subsystem or pathway that their identifiers have in BiGG, VMH, KEGG or MetaCyc, so a group may be only a fragment of its pathway.

1. UTP:alpha-D-glucose-1-phosphate uridylyltransferase (rxn00213), EC 2.7.7.9
   UTP + Glucose-1-phosphate ⇌ PPi + UDP-glucose  (cytosol)

2. D-xylose:NAD+ 1-oxidoreductase (rxn01041), EC 1.1.1.175, 1.1.1.121
   NAD + Xylose ⇌ NADH + H+ + D-Xylonolactone  (cytosol)

3. D-xylose:NADP+ 1-oxidoreductase (rxn01042), EC 1.1.1.179
   NADP + Xylose ⇌ NADPH + H+ + D-Xylonolactone  (cytosol)

4. ATP:D-xylulose 5-phosphotransferase (rxn01199), EC 2.7.1.17
   ATP + D-Lyxulose → ADP + D-Xylulose5-phosphate  (cytosol)

5. D-mannonate hydro-lyase (rxn03885), EC 4.2.1.8
   D-Mannonate → H2O + 2-keto-3-deoxygluconate  (cytosol)